One subsystem of Path2Models BMID000000141263, a genome-scale metabolic model of Yersinia pestis (strain D182038): 1 reaction and 4 genes.
The model assigns no subsystems; reactions are grouped by the KEGG pathway of their KEGG reaction, so a group may be only a fragment of its pathway. Arrows are two-way because the pipeline did not curate directions.

reaction | equation | compartment | EC | gene rule | PMID
Acetyl-CoA:carbon-dioxide ligase (ADP-forming) | H(+) + malonyl-CoA(5-) + ADP + phosphate ⇌ acetyl-CoA(4-) + ATP + bicarbonate | intracellular | 6.4.1.2 | YPD8_1227 or YPD8_2517 or YPD8_3194 or YPD8_3195 | -

Genes: YPD8_1227, YPD8_2517, YPD8_3194, YPD8_3195

Subsystem: Aflatoxin biosynthesis